# Cardiolipin Biosynthesis CL(a-13:0/i-17:0/i-19:0/18:2(9Z,11Z)) (SMP0047102, PW048008)

Organism: Homo sapiens
Category: Disease

## Summary
Cardiolipin (CL) is an important component of the inner mitochondrial membrane where it constitutes about 20% of the total lipid composition. It is essential for the optimal function of numerous enzymes that are involved in mitochondrial energy metabolism. (Wikipedia) Cardiolipin biosynthesis occurs mainly in the mitochondria, but there also exists an alternative synthesis route for CDP-diacylglycerol that takes place in the endoplasmic reticulum. This second route may supplement this pathway. All membrane-localized enzymes are coloured dark green in the image. First, dihydroxyacetone phosphate (or glycerone phosphate) from glycolysis is used by the cytosolic enzyme glycerol-3-phosphate dehydrogenase [NAD(+)] to synthesize sn-glycerol 3-phosphate. Second, the mitochondrial outer membrane enzyme glycerol-3-phosphate acyltransferase esterifies an acyl-group to the sn-1 position of sn-glycerol 3-phosphate to form 1-acyl-sn-glycerol 3-phosphate (lysophosphatidic acid or LPA). Third, the enzyme 1-acyl-sn-glycerol-3-phosphate acyltransferase converts LPA into phosphatidic acid (PA or 1,2-diacyl-sn-glycerol 3-phosphate) by esterifying an acyl-group to the sn-2 position of the glycerol backbone. PA is then transferred to the inner mitochondrial membrane to continue cardiolipin synthesis. Fourth, magnesium-dependent phosphatidate cytidylyltransferase catalyzes the conversion of PA into CDP-diacylglycerol. Fifth, CDP-diacylglycerol--glycerol-3-phosphate 3-phosphatidyltransferase synthesizes phosphatidylglycerophosphate (PGP). Sixth, phosphatidylglycerophosphatase and protein-tyrosine phosphatase dephosphorylates PGP to form phosphatidylglycerol (PG). Last, cardiolipin synthase catalyzes the synthesis of cardiolipin by transferring a phosphatidyl group from a second CDP-diacylglycerol to PG. It requires a divalent metal cation cofactor. Newly synthesized cardiolipins undergo remodeling, a process carried out by the enzyme tafazzin. A mutated tafazzin gene disrupts this post-synthetic remodeling and causes Barth syndrome (BTHS), an X-linked human disease (PMID: 16973164). BTHS patients seem to lack acyl specificity and consequently, many potential cardiolipin species can exist (PMID: 16226238).

## Reactions and transport
1. NADH + Dihydroxyacetone phosphate + Hydrogen Ion => NAD + Glycerol 3-phosphate; enzyme: Glycerol-3-phosphate dehydrogenase [NAD(+)], cytoplasmic (GPD1)
2. Anteisotridecanoyl-CoA + Glycerol 3-phosphate => Coenzyme A + LPA(a-13:0/0:0); enzyme: Glycerol-3-phosphate acyltransferase 1, mitochondrial (GPAM)
3. Isoheptadecanoyl-CoA + LPA(a-13:0/0:0) => Coenzyme A + PA(a-13:0/i-17:0); enzyme: 1-acyl-sn-glycerol-3-phosphate acyltransferase epsilon (AGPAT5)
4. Cytidine triphosphate + PA(a-13:0/i-17:0) => CDP-DG(a-13:0/i-17:0) + Pyrophosphate; enzyme: Phosphatidate cytidylyltransferase 2 (CDS2); EC 2.7.7.41
5. CDP-DG(a-13:0/i-17:0) + Glycerol 3-phosphate => Cytidine monophosphate + PGP(a-13:0/i-17:0); enzyme: CDP-diacylglycerol--glycerol-3-phosphate 3-phosphatidyltransferase, mitochondrial (PGS1); EC 2.7.8.5
6. Water + PGP(a-13:0/i-17:0) => Phosphate + PG(a-13:0/i-17:0); enzyme: Phosphatidylglycerophosphatase and protein-tyrosine phosphatase 1 (PTPMT1)
7. CDP-DG(i-19:0/18:2(9Z,11Z)) + PG(a-13:0/i-17:0) => Cytidine monophosphate + CL(a-13:0/i-17:0/i-19:0/18:2(9Z,11Z)); enzyme: Cardiolipin synthase (CRLS1)

## Linked pathways
Glycolysis via Dihydroxyacetone phosphate

## Proteins
Phosphatidate cytidylyltransferase 2 (CDS2, O95674); Cardiolipin synthase (CRLS1, Q9UJA2); CDP-diacylglycerol--glycerol-3-phosphate 3-phosphatidyltransferase, mitochondrial (PGS1, Q32NB8); Glycerol-3-phosphate acyltransferase 1, mitochondrial (GPAM, Q9HCL2); Glycerol-3-phosphate dehydrogenase [NAD(+)], cytoplasmic (GPD1, P21695); Phosphatidylglycerophosphatase and protein-tyrosine phosphatase 1 (PTPMT1, Q8WUK0); 1-acyl-sn-glycerol-3-phosphate acyltransferase epsilon (AGPAT5, Q9NUQ2)

## Metabolites
Anteisotridecanoyl-CoA; CDP-DG(a-13:0/i-17:0); CDP-DG(i-19:0/18:2(9Z,11Z)); CL(a-13:0/i-17:0/i-19:0/18:2(9Z,11Z)); Coenzyme A; Cytidine monophosphate; Cytidine triphosphate; Dihydroxyacetone phosphate; Glycerol 3-phosphate; Hydrogen Ion; Isoheptadecanoyl-CoA; LPA(a-13:0/0:0); NAD; NADH; PA(a-13:0/i-17:0); PG(a-13:0/i-17:0); PGP(a-13:0/i-17:0); Phosphate; Pyrophosphate; Water

## References
PMID 16678169, PMID 21173190, PMID 22409430, PMID 18238778, PMID 16460752, PMID 24549054, PMID 7772607, PMID 14702039, PMID 17974005